A KEGG organism pathway
Organism: Lactococcus garvieae ATCC 49156 (Prokaryotes > Bacteria > Bacilli > Lactococcus)
The steps and any description are KEGG's general ones. This genome's genes are matched to them by orthology.

[Genes]
  LCGT_1498: beta-N-acetylhexosaminidase [K12373; EC 3.2.1.52]
  LCGT_0704: asparaginase [K01444; EC 3.5.1.26]

Name of this pathway: Other glycan degradation - Lactococcus garvieae ATCC 49156
KEGG pathway lgr00511
Class: Metabolism > Glycan biosynthesis and metabolism
